Stanieria-Cyanosphaera (paromita98/RECONSTRUCTION-OF-GENOME-SCALE-METABOLIC-MODEL): chorismate biosynthesis from 3-dehydroquinate
Organism: Stanieria cyanosphaera
6 reactions and 4 genes.

1. ATP:shikimate 3-phosphotransferase (rxn01739_c0), EC 2.7.1.71
   ATP + Shikimate => H+ + ADP + 3-phosphoshikimate  (cytosol)

2. Phosphoenolpyruvate:3-phosphoshikimate 5-O-(1-carboxyvinyl)-transferase (rxn02476_c0), EC 2.5.1.19
   Phosphoenolpyruvate + 3-phosphoshikimate <=> Phosphate + 5-O--1-Carboxyvinyl-3-phosphoshikimate  (cytosol)
   Genes: NC_019748_1_1885441_1886691 or NC_019748_1_1984797_1986053

3. 5-O-(1-Carboxyvinyl)-3-phosphoshikimate phosphate-lyase (chorismate-forming) (rxn01255_c0), EC 4.2.3.5, 4.6.1.4
   5-O--1-Carboxyvinyl-3-phosphoshikimate => Phosphate + Chorismate  (cytosol)
   Genes: NC_019748_1_1986230_1987306 or NC_019748_1_2428174_2427098

4. Shikimate:NADP+ 3-oxidoreductase (rxn01740_c0), EC 1.1.1.25
   NADP + Shikimate <=> H+ + NADPH + 3-Dehydroshikimate  (cytosol)

5. Shikimate:NADP+ 5-oxidoreductase (rxn01741_c0), EC 1.1.1.25
   NADP + Shikimate <=> H+ + NADPH + 5-Dehydroshikimate  (cytosol)

6. 3-Dehydroquinate hydro-lyase (rxn02213_c0), EC 4.2.1.10
   5-Dehydroquinate => H2O + 3-Dehydroshikimate  (cytosol)